Glutathione metabolism in Rikenellaceae nov ERR2221110
Subsystem of AGORA2 Rikenellaceae nov ERR2221110, a genome-scale metabolic model of Rikenellaceae nov ERR2221110, version 2.01. It holds 3 reactions and 4 genes.

- L-cysteinylglycine + H2O -> L-cysteine + Glycine in the cytosol. Alanyl Aminopeptidase (Cys-Gly) (EC 3.4.11.1, 3.4.11.2, 3.4.11.23, 3.4.13.-, 3.4.13.18), encoded by ERR2221110.contigs.RAST.CDS.778 or (ERR2221110.contigs.RAST.CDS.985 or ERR2221110.contigs.RAST.CDS.1041).
- ATP + L-cysteine + L-glutamate -> ADP + gamma-L-Glutamyl-L-cysteine + H+ + phosphate in the cytosol. Gamma-Glutamylcysteine Synthetase (EC 6.3.2.2), encoded by ERR2221110.contigs.RAST.CDS.2473.
- ATP + gamma-L-Glutamyl-L-cysteine + Glycine -> ADP + Reduced glutathione + H+ + phosphate in the cytosol. Glutathione Synthetase (EC 6.3.2.3), encoded by ERR2221110.contigs.RAST.CDS.2473.